One subsystem of iAF987 (SBRG/bigg_models_data), a genome-scale metabolic model of an organism or community that the file does not name: 4 reactions.

reaction | equation | compartment | EC | gene rule | PMID
iron-sulfur cluster damage (peroxide, spontaneous) | 2 [4Fe-4S] iron-sulfur cluster + 2 H+ + Hydrogen peroxide → 2 [3Fe-4S] damaged iron-sulfur cluster + 2 Fe3+ + 2 H2O | cytosol | - | none (spontaneous) | -
iron-sulfur cluster damage (nitrous oxide, spontaneous) | 2 [4Fe-4S] iron-sulfur cluster + 2 H+ + 2 Nitric oxide → 2 [3Fe-4S] damaged iron-sulfur cluster + 2 Fe3+ + H2O + Nitrous oxide | cytosol | - | none (spontaneous) | -
methionine oxidation (spontaneous) | Hydrogen peroxide + L-Methionine → H2O + L-Methionine Sulfoxide | cytosol | - | none (spontaneous) | -
methionine oxidation 2 (spontaneous) | Hydrogen peroxide + L-Methionine → H2O + L-methionine-R-sulfoxide | cytosol | - | none (spontaneous) | -

Subsystem: Spontaneous Reaction